beta-Alanine metabolism in Legionella pneumophila
Subsystem of 446.995 (emmamglass/PATHGENN), a genome-scale metabolic model of Legionella pneumophila. It holds 9 reactions and 12 genes.
The model file names no subsystems; reactions are grouped by the subsystem or pathway that their identifiers have in BiGG, VMH, KEGG or MetaCyc, so a group may be only a fragment of its pathway.
Gene identifiers with a prefix, such as lpe:lp12_2898, appear to be sequence matches in KEGG and can belong to other species.

1. Primary-Amine Oxidase (rxn33822_c), EC 1.4.3.21, 1.4.3.22, 1.4.3.6
   1,3-Propanediamine + H2O + O2 -> NH3 + H2O2 + 3-Aminopropanal  (cytosol)
   Genes: lpe:lp12_2898

2. 3-aminopropanal:NAD+ oxidoreductase (rxn31895_c), EC 1.2.1.-, 1.2.1.19, 1.2.1.3
   H2O + NAD + 3-Aminopropanal <-> beta-Alanine + NADH + 2 H+  (cytosol)
   Genes: bxe:Bxe_A0172 or lpo:LPO_1336

3. Pantoate:Beta-Alanine Ligase (Amp-Forming) (rxn35352_c), EC 6.3.2.1
   Pantoate + ATP + beta-Alanine -> PPi + AMP + 2 H+ + PAN  (cytosol)
   Genes: lpc:LPC_0477

4. 3-Aminopropanoate:2-oxoglutarate aminotransferase (rxn28267_c), EC 2.6.1.19, 2.6.1.55
   2-Oxoglutarate + beta-Alanine <-> L-Glutamate + 3-Oxopropanoate  (cytosol)
   Genes: lpp:lpp0309

5. 3-Oxopropanoate:NAD+ oxidoreductase (decarboxylating, (rxn23817_c), EC 1.2.1.18, 1.2.1.27
   NAD + CoA + 3-Oxopropanoate <-> NADH + CO2 + Acetyl-CoA  (cytosol)
   Genes: lpn:lpg0129

6. 3-Oxopropanoate:NADP+ oxidoreductase (decarboxylating, (rxn37807_c), EC 1.2.1.18
   NADP + CoA + 3-Oxopropanoate <-> NADPH + CO2 + Acetyl-CoA  (cytosol)
   Genes: lpn:lpg0129

7. 3-Hydroxypropionyl-CoA hydro-lyase (rxn32064_c), EC 4.2.1.116, 4.2.1.17
   3-Hydroxypropanoyl-CoA <-> Acrylyl-CoA + H2O  (cytosol)
   Genes: dex:HWD60_13890 or lpm:LP6_0860 or lpf:lpl1429

8. Propanoyl-Coa:(Acceptor) 2,3-Oxidoreductase (rxn32155_c), EC 1.3.99.3
   Acrylyl-CoA + FADH2 -> FAD + Propionyl-CoA  (cytosol)
   Genes: mhd:Marky_0040 or lpc:LPC_2492

9. L-Aspartate 1-Carboxy-Lyase (Beta-Alanine-Forming) (rxn00346_c), EC 4.1.1.11, 4.1.1.15
   L-Aspartate + H+ -> beta-Alanine + CO2  (cytosol)
   Genes: lpf:lpl2856

Genes: lpe:lp12_2898, bxe:Bxe_A0172, lpo:LPO_1336, dex:HWD60_13890, lpm:LP6_0860, lpf:lpl1429, lpn:lpg0129, lpc:LPC_0477, mhd:Marky_0040, lpc:LPC_2492, lpp:lpp0309, lpf:lpl2856